Reactions with no subsystem in Beutenbergia cavernae (strain ATCC BAA-8 / DSM 12333 / NBRC 16432) (part 2 of 5)
Subsystem of Path2Models BMID000000141487, a genome-scale metabolic model of Beutenbergia cavernae (strain ATCC BAA-8 / DSM 12333 / NBRC 16432). It holds 679 reactions and 619 genes.

135. MNXR61857_i, EC 1.3.8.-
   an oxidized electron-transfer flavoprotein + a 2,3,4-saturated fatty acyl CoA <-> a reduced electron-transfer flavoprotein + a trans-2-enoyl-CoA  (intracellular)
   Genes: MetaCyc_GI1Z_1818_MONOMER or MetaCyc_GI1Z_2796_MONOMER

136. MNXR20180_i, EC 1.3.8.1
   crotonoyl-CoA(4-) + a reduced electron-transfer flavoprotein <-> an oxidized electron-transfer flavoprotein + butanoyl-CoA  (intracellular)

137. MNXR62627_i, EC 2.3.1.16
   CoA + 3-oxohexanoyl-CoA <-> acetyl-CoA(4-) + butanoyl-CoA  (intracellular)
   Genes: MetaCyc_GI1Z_1987_MONOMER

138. Acetyl-CoA:2-deoxystreptamine-antibiotic N3'-acetyltransferase, EC 2.3.1.81
   CoA + N(3')-acetyl-2-deoxystreptamine antibiotic <-> a 2-deoxystreptamine antibiotic + acetyl-CoA(4-)  (intracellular)
   Genes: MetaCyc_GI1Z_394_MONOMER

139. MNXR63875_i, EC 6.4.1.2
   a biotinylated [BCCP dimer] + malonyl-CoA <-> a carboxylated-biotinylated [BCCP dimer] + acetyl-CoA(4-)  (intracellular)

140. MNXR20175_i, EC 6.3.4.14
   H(+) + a carboxylated-biotinylated [BCCP dimer] + ADP + phosphate <-> ATP + bicarbonate + a biotinylated [BCCP dimer]  (intracellular)
   Genes: MetaCyc_GI1Z_1152_MONOMER

141. MNXR62331_i, EC 1.2.1.27
   H(+) + NADH(2-) + bicarbonate + propanoyl-CoA <-> CoA + H2O + NAD(+) + (S)-methylmalonate semialdehyde  (intracellular)

142. RXN-14056
   (R)-methylmalonate-semialdehyde <-> (S)-methylmalonate semialdehyde  (intracellular)

143. MNXR61443_i, EC 1.1.1.178
   H(+) + NADH(2-) + 2-methylacetoacetyl-CoA(4-) <-> 2-methyl-3-hydroxybutyryl-CoA + NAD(+)  (intracellular)
   Genes: MetaCyc_GI1Z_3638_MONOMER

144. MNXR64201_i, EC 4.2.1.17
   H2O + 2-methylbut-2-enoyl-CoA <-> 2-methyl-3-hydroxybutyryl-CoA  (intracellular)

145. MNXR22324_i, EC 1.1.1.35
   H(+) + NADH(2-) + 3,22-dioxochol-4-en-24-oyl-CoA <-> NAD(+) + 22-hydroxy-3-oxochol-4-en-24-oyl-CoA  (intracellular)
   Genes: MetaCyc_GI1Z_1565_MONOMER or MetaCyc_GI1Z_1986_MONOMER

146. MNXR62429_i, EC 1.1.1.35
   H(+) + NADH(2-) + acetoacetyl-CoA <-> (S)-3-hydroxybutanoyl-CoA(4-) + NAD(+)  (intracellular)
   Genes: MetaCyc_GI1Z_1565_MONOMER or MetaCyc_GI1Z_1986_MONOMER

147. MNXR63996_i
   2 H(+) + NADH(2-) + actinorhodin intermediate + dioxygen + flavin mononucleotide <-> actinorhodin + FMNH2 + NAD(+)  (intracellular)

148. Alkanal,reduced-FMN:oxygen oxidoreductase (1-hydroxylating, luminescing), EC 1.14.14.3
   2 H(+) + H2O + hnu + flavin mononucleotide + fatty acid anion <-> FMNH2 + aldehyde + dioxygen  (intracellular)
   Genes: MetaCyc_GI1Z_1605_MONOMER

149. aldehyde:NADP+ oxidoreductase, EC 1.2.1.4, 1.2.1.5
   H2O + aldehyde + NADP(+) <-> 2 H(+) + NADPH + fatty acid anion  (intracellular)
   Genes: MetaCyc_GI1Z_214_MONOMER or MetaCyc_GI1Z_2893_MONOMER or MetaCyc_GI1Z_796_MONOMER

150. Acyl phosphate phosphohydrolase, EC 3.6.1.7
   H(+) + fatty acid anion + phosphate <-> acyl monophosphate + H2O  (intracellular)
   Genes: MetaCyc_GI1Z_502_MONOMER

151. Monocarboxylic acid amide amidohydrolase, EC 3.5.1.4
   H2O + monocarboxylic acid amide <-> H(+) + NH4(+) + fatty acid anion  (intracellular)
   Genes: MetaCyc_GI1Z_3721_MONOMER

152. Carboxylic-ester hydrolase, EC 3.1.1.1
   H(+) + fatty acid anion + a primary alcohol <-> carboxylic ester + H2O  (intracellular)
   Genes: MetaCyc_GI1Z_2160_MONOMER or MetaCyc_GI1Z_2788_MONOMER or MetaCyc_GI1Z_4089_MONOMER

153. MNXR5580_i, EC 4.4.1.1
   NH4(+) + 2-oxobutanoate <-> L-homoserine zwitterion  (intracellular)
   Genes: MetaCyc_GI1Z_1616_MONOMER

154. RXN-14049
   L-homoserine zwitterion <-> H(+) + 2-aminobut-2-enoate: C4H6NO2 + H2O  (intracellular)
   Genes: MetaCyc_GI1Z_1616_MONOMER

155. RXN-14048
   L-cystathionine dizwitterion <-> H(+) + 2-aminobut-2-enoate: C4H6NO2 + L-cysteine zwitterion  (intracellular)
   Genes: MetaCyc_GI1Z_1616_MONOMER

156. MNXR24160_i, EC 2.8.1.7
   L-cysteine zwitterion + an L-cysteine desulfurase <-> L-alanine zwitterion + an [L-cysteine desulfurase]-S-sulfanyl-L-cysteine  (intracellular)
   Genes: MetaCyc_GI1Z_514_MONOMER

157. MNXR22265_i
   AMP + an L-cysteine desulfurase + a thiocarboxy-adenylated-[ThiS-Protein] <-> an [L-cysteine desulfurase]-S-sulfanyl-L-cysteine + a carboxy-adenylated-[ThiS sulfur-carrier protein]  (intracellular)

158. MNXR49618_i
   an L-cysteine desulfurase + S-sulfanyl-[acceptor] <-> an [L-cysteine desulfurase]-S-sulfanyl-L-cysteine + a sulfur acceptor  (intracellular)
   Genes: MetaCyc_GI1Z_514_MONOMER

159. MNXR22178_i, EC 2.8.1.11
   a carboxy-adenylated small subunit of molybdopterin synthase + an [L-cysteine desulfurase]-S-sulfanyl-L-cysteine <-> a thiocarboxylated small subunit of molybdopterin synthase + AMP + an L-cysteine desulfurase  (intracellular)

160. MNXR63500_i, EC 2.8.1.12
   2 a small subunit of molybdopterin synthase + molybdopterin(3-) <-> 2 a thiocarboxylated small subunit of molybdopterin synthase + precursor Z + H2O  (intracellular)
   Genes: MetaCyc_GI1Z_1716_MONOMER

161. MNXR9544_i, EC 4.1.99.18
   diphosphate(3-) + precursor Z <-> GTP  (intracellular)
   Genes: MetaCyc_GI1Z_1717_MONOMER

162. MNXR62633_i, EC 2.8.1.7
   H(+) + L-cysteine zwitterion + a sulfur acceptor <-> L-alanine zwitterion + S-sulfanyl-[acceptor]  (intracellular)
   Genes: MetaCyc_GI1Z_514_MONOMER

163. MNXR49832_i, EC 2.8.1.7
   L-cysteine zwitterion + a [ThiI sulfur-carrier protein]-L-cysteine <-> a [ThiI sulfur-carrier protein]-S-sulfanylcysteine + L-alanine zwitterion  (intracellular)
   Genes: MetaCyc_GI1Z_514_MONOMER

164. MNXR24016_i
   a ThiI sulfur-carrier protein + AMP + a thiocarboxy-adenylated-[ThiS-Protein] <-> a [ThiI sulfur-carrier protein]-S-sulfanylcysteine + a carboxy-adenylated-[ThiS sulfur-carrier protein]  (intracellular)

165. MNXR61980_i, EC 2.3.1.46
   CoA + O-succinyl-L-homoserinate(1-) <-> L-homoserine zwitterion + succinyl-CoA  (intracellular)

166. MNXR64187_i, EC 6.2.1.5
   ADP + phosphate + succinyl-CoA <-> CoA + succinate(2-) + ATP  (intracellular)
   Genes: MetaCyc_GI1Z_3060_MONOMER or MetaCyc_GI1Z_3061_MONOMER

167. MNXR52112_i, EC 1.3.5.4
   succinate(2-) + a menaquinone <-> a menaquinol + fumarate(2-)  (intracellular)
   Genes: MetaCyc_GI1Z_1360_MONOMER or MetaCyc_GI1Z_1893_MONOMER or MetaCyc_GI1Z_3616_MONOMER

168. MNXR52452_i, EC 1.1.5.4
   a menaquinol + oxaloacetate <-> a menaquinone + (S)-malate  (intracellular)

169. MNXR63934_i, EC 1.3.5.3
   protoporphyrinogen(2-) + 3 a menaquinone <-> 3 a menaquinol + Protoporphyrin  (intracellular)

170. MNXR52426_i, EC 1.7.5.1
   2 H(+) + nitrite + H2O + a menaquinone <-> 2 H(+) + nitrate + a menaquinol  (intracellular)
   Genes: MetaCyc_GI1Z_2846_MONOMER

171. MNXR62049_i, EC 1.9.6.1
   nitrite + ferricytochrome <-> nitrate + ferrocytochrome  (intracellular)
   Genes: MetaCyc_GI1Z_2846_MONOMER

172. MNXR37177_i, EC 1.1.5.4
   a quinone + (S)-malate <-> a quinol + oxaloacetate  (intracellular)
   Genes: MetaCyc_GI1Z_827_MONOMER

173. NADPH:quinone oxidoreductase, EC 1.6.5.10, 1.6.5.2
   H(+) + a quinone + NADPH <-> a quinol + NADP(+)  (intracellular)
   Genes: MetaCyc_GI1Z_400_MONOMER

174. MNXR64180_i, EC 1.1.5.8
   a quinone + shikimate <-> a quinol + 3-Dehydroshikimate  (intracellular)
   Genes: MetaCyc_GI1Z_2047_MONOMER

175. MNXR63636_i, EC 1.2.1.76
   H(+) + NADPH + succinyl-CoA <-> CoA + 4-oxobutanoate + NADP(+)  (intracellular)
   Genes: MetaCyc_GI1Z_1922_MONOMER

176. MNXR24265_i, EC 1.6.5.-
   3 H(+) + methyl-1,4-benzoquinone + NADPH <-> methyl-1,4-benzoquinol + NADP(+)  (intracellular)
   Genes: MetaCyc_GI1Z_400_MONOMER

177. MNXR23892_i, EC 1.1.1.100
   H(+) + a 3-oxo-cis-vaccenoyl-[acp] + NADPH <-> a (R)-3-hydroxy-cis-vaccenoyl-[acp] + NADP(+)  (intracellular)

178. MNXR23893_i, EC 4.2.1.59
   a (R)-3-hydroxy-cis-vaccenoyl-[acp] <-> a cis-vaccen-2-enoyl-[acp] + H2O  (intracellular)

179. 2-dehydro-D-gluconate:NADP+ 2-oxidoreductase, EC 1.1.1.274
   H(+) + NADPH + 2,5-didehydro-D-gluconate <-> NADP(+) + 2-dehydro-D-gluconate  (intracellular)
   Genes: MetaCyc_GI1Z_1560_MONOMER or MetaCyc_GI1Z_2618_MONOMER or MetaCyc_GI1Z_4179_MONOMER

180. MNXR18770_i, EC 1.1.1.-
   H(+) + NADPH + 4-(3'-acetyl-5'-hydroxy-4'-oxo-1',4'-dihydronapthalen-2'-yl)-3-oxobutanoate <-> NADP(+) + (S)-4-(3'-acetyl-5'-hydroxy-4'-oxo-1',4'-dihydronapthalen-2'-yl)-3-hydroxybutanoate  (intracellular)

181. MNXR23932_i, EC 1.1.1.100
   H(+) + a 3-oxo-stearoyl-[acp] + NADPH <-> a (R)-3-hydroxystearoyl-[acp] + NADP(+)  (intracellular)

182. MNXR23933_i, EC 4.2.1.59
   a trans-octadec-2-enoyl-[acp] + H2O <-> a (R)-3-hydroxystearoyl-[acp]  (intracellular)

183. reduced-riboflavin:NADP+ oxidoreductase, EC 1.5.1.30, 1.5.1.41
   2 H(+) + riboflavin + NADPH <-> H(+) + reduced riboflavin + NADP(+)  (intracellular)
   Genes: MetaCyc_GI1Z_432_MONOMER or MetaCyc_GI1Z_1748_MONOMER or MetaCyc_GI1Z_3603_MONOMER

184. MNXR23882_i, EC 1.1.1.100
   H(+) + NADPH + a 3-oxo-palmitoyl-[acp] <-> an (R)-3-hydroxypalmitoyl-[acp] + NADP(+)  (intracellular)

185. MNXR20008_i, EC 4.2.1.59
   H2O + a trans hexadecenoyl-[acp] <-> an (R)-3-hydroxypalmitoyl-[acp]  (intracellular)

186. MNXR23878_i, EC 1.1.1.100
   H(+) + NADPH + a 3-oxo-myristoyl-[acp] <-> NADP(+) + an (3R)-3-hydroxymyristoyl-[acp]  (intracellular)

187. MNXR23879_i, EC 4.2.1.59
   H2O + a trans tetradec-2-enoyl-[acp] <-> an (3R)-3-hydroxymyristoyl-[acp]  (intracellular)

188. MNXR38093_i, EC 2.3.1.191
   H(+) + UDP-2,3-bis(3-hydroxytetradecanoyl)-D-glucosamine(2-) + holo-[acyl-carrier protein] <-> UDP-3-O-[(3R)-3-hydroxytetradecanoyl]-D-glucosamine(1-) + an (3R)-3-hydroxymyristoyl-[acp]  (intracellular)

189. MNXR23874_i, EC 1.1.1.100
   H(+) + NADPH + a 3-oxo-dodecanoyl-[acp] <-> a (R)-3-hydroxydodecanoyl-[acp] + NADP(+)  (intracellular)

190. MNXR23875_i, EC 4.2.1.59
   H2O + a trans dodec-2-enoyl-[acp] <-> a (R)-3-hydroxydodecanoyl-[acp]  (intracellular)

191. MNXR23871_i, EC 1.1.1.100
   H(+) + NADPH + a 3-oxo-decanoyl-[acp] <-> NADP(+) + an (R)-3-hydroxydecanoyl-[acp]  (intracellular)

192. MNXR20342_i, EC 4.2.1.59
   H2O + a trans-Δ2-decenoyl-[acp] <-> an (R)-3-hydroxydecanoyl-[acp]  (intracellular)

193. MNXR23868_i, EC 1.1.1.100
   H(+) + NADPH + a 3-oxo-octanoyl-[acp] <-> a (R)-3-hydroxyoctanoyl-[acp] + NADP(+)  (intracellular)

194. MNXR20007_i, EC 4.2.1.59
   H2O + a trans oct-2-enoyl-[acp] <-> a (R)-3-hydroxyoctanoyl-[acp]  (intracellular)

195. MNXR23861_i, EC 1.1.1.100
   H(+) + NADPH + an acetoacetyl-[acp] <-> NADP(+) + a (R)-3-hydroxybutanoyl-[acp]  (intracellular)

196. MNXR20006_i, EC 4.2.1.59
   H2O + a crotonyl-[acp] <-> a (R)-3-hydroxybutanoyl-[acp]  (intracellular)

197. MNXR24381_i, EC 1.3.1.-
   a (1'-hydroxy-3',5'-dioxo-2'-(3''-oxobutanoyl)cyclohexyl)-3,5-dioxohexanethioate-[PKS-acp] + NADPH <-> a (1',5'-dihydroxy-3'-oxo-2'-(3''-oxobutanoyl)cyclohexyl)-3,5-dioxohexanethioate-[PKS-acp] + NADP(+)  (intracellular)
   Genes: MetaCyc_GI1Z_48_MONOMER or MetaCyc_GI1Z_94_MONOMER or MetaCyc_GI1Z_171_MONOMER or MetaCyc_GI1Z_430_MONOMER or MetaCyc_GI1Z_687_MONOMER or MetaCyc_GI1Z_942_MONOMER or MetaCyc_GI1Z_1905_MONOMER or MetaCyc_GI1Z_2157_MONOMER or MetaCyc_GI1Z_2282_MONOMER or MetaCyc_GI1Z_2900_MONOMER or MetaCyc_GI1Z_3557_MONOMER or MetaCyc_GI1Z_3681_MONOMER or MetaCyc_GI1Z_4126_MONOMER or MetaCyc_GI1Z_4171_MONOMER

198. MNXR24382_i, EC 4.2.1.-
   a (1',5'-dihydroxy-3'-oxo-2'-(3''-oxobutanoyl)cyclohexyl)-3,5-dioxohexanethioate-[PKS-acp] <-> a (3'-hydroxy-2'-(3''-oxobutanoyl)phenyl)-3,5-dioxohexanethioate-[PKS-acp] + 2 H2O  (intracellular)

199. MNXR24383_i, EC 4.-.-.-
   H2O + a polyketide synthase containing an [acp] domain + 4-(3'-acetyl-5'-hydroxy-4'-oxo-1',4'-dihydronapthalen-2'-yl)-3-oxobutanoate <-> a (3'-hydroxy-2'-(3''-oxobutanoyl)phenyl)-3,5-dioxohexanethioate-[PKS-acp]  (intracellular)

200. MNXR23864_i, EC 1.1.1.100
   H(+) + NADPH + a 3-oxo-hexanoyl-[acp] <-> an (R)-3-hydroxyhexanoyl-[acp] + NADP(+)  (intracellular)

201. MNXR23865_i, EC 4.2.1.59
   H2O + a trans hex-2-enoyl-[acp] <-> an (R)-3-hydroxyhexanoyl-[acp]  (intracellular)

202. MNXR3146_i, EC 1.1.1.86
   H(+) + (S)-2-hydroxy-2-ethyl-3-oxobutanoate + NADPH <-> (2R,3R)-2,3-dihydroxy-3-methylpentanoate + NADP(+)  (intracellular)
   Genes: MetaCyc_GI1Z_1430_MONOMER

203. MNXR22342_i, EC 1.1.1.145
   H(+) + NADPH + 3-[(3aS,4S,7aS)-7a-methyl-1,5-dioxo-octahydro-1H-inden-4-yl]propanoyl-CoA <-> 5-hydroxy-3-[(3aS,4S,5R,7aS)-7a-methyl-1,5-dioxo-octahydro-1H-inden-4-yl]propanoyl-CoA + NADP(+)  (intracellular)

204. MNXR62680_i, EC 1.3.99.-
   AH2 + (2E)-3-[(3aS,4S,5R,7aS)-5-hydroxy-7a-methyl-1-oxo-octahydro-1H-inden-4-yl]prop-2-enoyl-CoA <-> 5-hydroxy-3-[(3aS,4S,5R,7aS)-7a-methyl-1,5-dioxo-octahydro-1H-inden-4-yl]propanoyl-CoA + an oxidized electron acceptor  (intracellular)

205. MNXR63994_i
   AH2 + (S)-DNPA <-> 5-Deoxodihydrokalafungin + an oxidized electron acceptor  (intracellular)

206. MNXR58323_i, EC 1.14.19.-, 1.14.19.6
   2 H2O + linoleate + an oxidized electron acceptor <-> AH2 + oleate + dioxygen  (intracellular)
   Genes: MetaCyc_GI1Z_679_MONOMER or MetaCyc_GI1Z_2707_MONOMER

207. MNXR61977_i, EC 1.14.99.3
   2 H(+) + 3 AH2 + heme b + 3 dioxygen <-> Fe(2+) + 3 H2O + biliverdin(2-) + carbon monoxide + 3 an oxidized electron acceptor  (intracellular)
   Genes: MetaCyc_GI1Z_3925_MONOMER

208. MNXR57577_i, EC 4.1.99.17
   3 H(+) + 5'-deoxyadenosine + formate + L-methionine zwitterion + 4-amino-2-methyl-5-phosphonatomethylpyrimidine(2-) + carbon monoxide <-> S-adenosyl-L-methionine + 5-amino-1-(5-phosphonato-D-ribosyl)imidazol-3-ium  (intracellular)

209. MNXR19361_i, EC 2.1.1.77
   H(+) + S-adenosyl-L-homocysteine + a protein L-β-isoaspartate α-methyl ester <-> S-adenosyl-L-methionine + a [protein]-L-β-isoaspartate  (intracellular)
   Genes: MetaCyc_GI1Z_336_MONOMER

210. S-adenosyl-L-methionine:chloride adenosyltransferase, EC 2.5.1.94
   5'-chloro-5'-deoxyadenosine + L-methionine zwitterion <-> S-adenosyl-L-methionine + Cl(-)  (intracellular)

211. MNXR63990_i, EC 2.8.1.8
   2 5'-deoxyadenosine + 2 L-methionine zwitterion + a [lipoyl-carrier protein] N6-lipoyl-L-lysine <-> 2 S-adenosyl-L-methionine + a [lipoyl-carrier protein] N6-octanoyl-L-lysine + 2 hydrogen sulfide  (intracellular)
   Genes: MetaCyc_GI1Z_1884_MONOMER

212. MNXR63989_i, EC 2.3.1.181
   an octanoyl-[acp] + lipoylprotein <-> a [lipoyl-carrier protein] N6-octanoyl-L-lysine + holo-[acyl-carrier protein]  (intracellular)
   Genes: MetaCyc_GI1Z_1885_MONOMER

213. MNXR63877_i
   ATP + octanoate + lipoylprotein <-> diphosphate(3-) + AMP + a [lipoyl-carrier protein] N6-octanoyl-L-lysine  (intracellular)

214. MNXR61858_i, EC 6.2.1.3
   diphosphate(3-) + AMP + a 2,3,4-saturated fatty acyl CoA <-> CoA + ATP + a 2,3,4-saturated fatty acid  (intracellular)
   Genes: MetaCyc_GI1Z_2631_MONOMER

215. MNXR64197_i, EC 3.1.2.2
   H2O + a 2,3,4-saturated fatty acyl CoA <-> H(+) + CoA + a 2,3,4-saturated fatty acid  (intracellular)
   Genes: MetaCyc_GI1Z_2677_MONOMER

216. MNXR64144_i, EC 1.2.1.-
   H2O + fatty aldehyde + NAD(+) <-> 2 H(+) + NADH(2-) + a 2,3,4-saturated fatty acid  (intracellular)

217. MNXR22345_i, EC 1.1.1.35
   H(+) + NADH(2-) + 3-[(3aS,4S,5R,7aS)-5-hydroxy-7a-methyl-1-oxo-octahydro-1H-inden-4-yl]-3-oxopropanoyl-CoA <-> NAD(+) + 3-[(3aS,4S,5R,7aS)-5-hydroxy-7a-methyl-1-oxo-octahydro-1H-inden-4-yl]-3-hydroxypropanoyl-CoA  (intracellular)
   Genes: MetaCyc_GI1Z_1565_MONOMER or MetaCyc_GI1Z_1986_MONOMER

218. MNXR22344_i, EC 4.2.1.-
   H2O + (2E)-3-[(3aS,4S,5R,7aS)-5-hydroxy-7a-methyl-1-oxo-octahydro-1H-inden-4-yl]prop-2-enoyl-CoA <-> 3-[(3aS,4S,5R,7aS)-5-hydroxy-7a-methyl-1-oxo-octahydro-1H-inden-4-yl]-3-hydroxypropanoyl-CoA  (intracellular)

219. MNXR21665_i
   H(+) + NADH(2-) + 5-chloro-5-deoxy-D-ribono-γ-lactone <-> 5-chloro-5-deoxy-D-ribose + NAD(+)  (intracellular)
   Genes: MetaCyc_GI1Z_2174_MONOMER

220. MNXR21668_i, EC 3.1.3.-
   5-chloro-5-deoxy-D-ribose + phosphate <-> 5-chloro-5-deoxyribose 1-phosphate + H2O  (intracellular)

221. MNXR21667_i, EC 2.4.2.1
   5'-chloro-5'-deoxyadenosine + phosphate <-> 5-chloro-5-deoxyribose 1-phosphate + adenine  (intracellular)
   Genes: MetaCyc_GI1Z_2977_MONOMER

222. MNXR21687_i, EC 2.4.2.1
   5'-deoxy-5'-fluoroadenosine + phosphate <-> 5-fluoro-5-deoxy-D-ribose-1-phosphate + adenine  (intracellular)
   Genes: MetaCyc_GI1Z_2977_MONOMER

223. MNXR21688_i, EC 5.3.1.-
   5-fluoro-5-deoxy-D-ribose-1-phosphate <-> 5-fluoro-5-deoxy-d-ribulose-1-phosphate  (intracellular)

224. MNXR21689_i
   fluoroacetaldehyde + glycerone phosphate <-> 5-fluoro-5-deoxy-d-ribulose-1-phosphate  (intracellular)

225. MNXR20082_i, EC 3.2.2.7
   H2O + adenosine <-> adenine + aldehydo-D-ribose  (intracellular)
   Genes: MetaCyc_GI1Z_278_MONOMER

226. MNXR62118_i, EC 2.7.1.15
   H(+) + ADP + D-ribose 5-phosphate <-> aldehydo-D-ribose + ATP  (intracellular)
   Genes: MetaCyc_GI1Z_1728_MONOMER

227. MNXR5507_i, EC 3.2.2.-
   H2O + cytidine <-> aldehydo-D-ribose + cytosine  (intracellular)

228. MNXR6175_i, EC 3.2.2.3
   H2O + uridine <-> uracil + aldehydo-D-ribose  (intracellular)
   Genes: MetaCyc_GI1Z_278_MONOMER

229. MNXR24172_i, EC 3.2.2.1
   H2O + guanosine <-> aldehydo-D-ribose + guanine  (intracellular)

230. MNXR24255_i
   beta-D-ribose <-> aldehydo-D-ribose  (intracellular)

231. MNXR24137_i, EC 3.2.2.27
   uracil + an AP(apurinic or apyrimidinic) site created by glycosylic bond cleavage <-> a DNA with uracil  (intracellular)
   Genes: MetaCyc_GI1Z_824_MONOMER

232. MNXR26379_i, EC 1.17.1.4
   2 H(+) + NADH(2-) + urate <-> 9H-xanthine + H2O + NAD(+)  (intracellular)
   Genes: MetaCyc_GI1Z_1697_MONOMER

233. MNXR37199_i, EC 1.1.1.18
   H(+) + NADH(2-) + 2D-2,3,5/4,6-pentahydroxycyclohexanone <-> myo-inositol + NAD(+)  (intracellular)
   Genes: MetaCyc_GI1Z_741_MONOMER

234. MNXR63326_i
   H2O + 1D-myo-inositol (2) monophosphate <-> myo-inositol + phosphate  (intracellular)

235. MNXR37344_i, EC 3.1.3.25
   H2O + myo-inositol monophosphate <-> myo-inositol + phosphate  (intracellular)
   Genes: MetaCyc_GI1Z_1570_MONOMER or MetaCyc_GI1Z_1960_MONOMER

236. MNXR58022_i, EC 3.1.3.25
   H2O + 1D-myo-inositol 6-phosphate(2-) <-> myo-inositol + phosphate  (intracellular)

237. MNXR62244_i, EC 3.1.3.25
   myo-inositol + phosphate <-> 1D-myo-inositol (5)-monophosphate + H2O  (intracellular)

238. MNXR11142_i, EC 1.21.4.-, 1.21.4.1
   H(+) + NADH(2-) + D-proline zwitterion <-> 5-aminopentanoate + NAD(+)  (intracellular)

239. MNXR22552_i, EC 1.1.1.-
   NADH(2-) + CO(2) + D-ribulose 5-phosphate(2-) <-> 6-phosphonatooxy-D-gluconate + NAD(+)  (intracellular)

240. RXN-13872
   NAD(+) <-> cyclic ADP-ribose: C15H20N5O13P2 + nicotinamide  (intracellular)

241. RXN-13873
   cyclic ADP-ribose: C15H20N5O13P2 + H2O <-> ADP-D-ribose + H(+)  (intracellular)

242. MNXR62675_i, EC 1.2.1.-
   H(+) + NADH(2-) + propanoyl-CoA <-> CoA + NAD(+) + propanal  (intracellular)

243. R04049, EC 1.1.1.125
   H(+) + NADH(2-) + 3-dehydro-2-deoxy-D-gluconate <-> 2-deoxy-D-gluconate + NAD(+)  (intracellular)
   Genes: MetaCyc_GI1Z_651_MONOMER

244. L-Histidinol:NAD+ oxidoreductase, EC 1.1.1.23
   3 H(+) + 2 NADH(2-) + L-histidine zwitterion <-> L-histidinol(1+) + H2O + 2 NAD(+)  (intracellular)
   Genes: MetaCyc_GI1Z_2433_MONOMER

245. MNXR20704_i, EC 1.2.1.3
   H2O + octanal + NAD(+) <-> 2 H(+) + NADH(2-) + octanoate  (intracellular)
   Genes: MetaCyc_GI1Z_214_MONOMER or MetaCyc_GI1Z_2893_MONOMER

246. MNXR22348_i
   NADH(2-) + H2O <-> (6S)-6beta-hydroxy-1,4,5,6-tetrahydronicotinamide adenine dinucleotide  (intracellular)

247. MNXR22349_i
   NADH(2-) + H2O <-> (6R)-6beta-hydroxy-1,4,5,6-tetrahydronicotinamide adenine dinucleotide  (intracellular)

248. MNXR23954_i, EC 1.3.1.9
   H(+) + NADH(2-) + a trans hexadecenoyl-[acp] <-> a palmitoyl-[acp] + NAD(+)  (intracellular)

249. RXN3O-1803
   a palmitoyl-[acp] + a malonyl-[acp] <-> a 3-oxo-stearoyl-[acp] + CO(2) + holo-[acyl-carrier protein]  (intracellular)
   Genes: MetaCyc_GI1Z_1831_MONOMER

250. MNXR63788_i, EC 2.3.1.41
   H(+) + a palmitoyl-[acp] + malonyl-CoA <-> a 3-oxo-stearoyl-[acp] + CoA + CO(2)  (intracellular)
   Genes: MetaCyc_GI1Z_1829_MONOMER or MetaCyc_GI1Z_1831_MONOMER

251. MNXR11510_i, EC 6.3.4.6
   2 H(+) + urea-1-carboxylate + ADP + phosphate <-> urea + CO(2) + H2O + ATP  (intracellular)

252. MNXR37884_i, EC 2.3.1.41
   CO(2) + a 3-oxo-myristoyl-[acp] + holo-[acyl-carrier protein] <-> a dodecanoyl-[acp] + a malonyl-[acp]  (intracellular)
   Genes: MetaCyc_GI1Z_1831_MONOMER

253. MNXR62017_i, EC 2.3.1.39
   H(+) + holo-[acyl-carrier protein] + malonyl-CoA <-> CoA + a malonyl-[acp]  (intracellular)
   Genes: MetaCyc_GI1Z_1832_MONOMER

254. MNXR37881_i, EC 2.3.1.41
   CO(2) + a 3-oxo-octanoyl-[acp] + holo-[acyl-carrier protein] <-> a malonyl-[acp] + a hexanoyl-[acp]  (intracellular)
   Genes: MetaCyc_GI1Z_1831_MONOMER

255. MNXR24531_i, EC 2.3.1.41
   CoA + CO(2) + a 3-oxo-behenoyl-[acp] <-> icosanoyl-CoA(4-) + a malonyl-[acp]  (intracellular)
   Genes: MetaCyc_GI1Z_1829_MONOMER or MetaCyc_GI1Z_1831_MONOMER

256. MNXR37882_i, EC 2.3.1.41
   CO(2) + a 3-oxo-decanoyl-[acp] + holo-[acyl-carrier protein] <-> an octanoyl-[acp] + a malonyl-[acp]  (intracellular)
   Genes: MetaCyc_GI1Z_1831_MONOMER

257. MNXR63794_i, EC 2.3.1.41
   H(+) + an octanoyl-[acp] + malonyl-CoA <-> CoA + CO(2) + a 3-oxo-decanoyl-[acp]  (intracellular)
   Genes: MetaCyc_GI1Z_1829_MONOMER or MetaCyc_GI1Z_1831_MONOMER

258. MNXR63796_i, EC 2.3.1.41
   H(+) + a dodecanoyl-[acp] + malonyl-CoA <-> CoA + CO(2) + a 3-oxo-myristoyl-[acp]  (intracellular)
   Genes: MetaCyc_GI1Z_1829_MONOMER or MetaCyc_GI1Z_1831_MONOMER

259. MNXR62453_i, EC 4.1.1.-
   CoA + oxidized ferredoxin + 5-chloro-4-hydroxy-2-oxopentanoate <-> 4-chloro-3-hydroxybutyryl-CoA + CO(2) + reduced ferredoxin  (intracellular)

260. MNXR21671_i, EC 4.2.1.-
   4-chloro-3-hydroxybutyryl-CoA <-> 4-chloro-crotonyl-CoA + H2O  (intracellular)

261. MNXR63992_i, EC 2.3.1.-
   8 CoA + 8 CO(2) + octaketide <-> a polyketide synthase containing an [acp] domain + 8 malonyl-CoA  (intracellular)

262. MNXR63792_i, EC 2.3.1.41
   H(+) + a butyryl-[acp] + malonyl-CoA <-> CoA + CO(2) + a 3-oxo-hexanoyl-[acp]  (intracellular)
   Genes: MetaCyc_GI1Z_1829_MONOMER or MetaCyc_GI1Z_1831_MONOMER

263. MNXR37880_i, EC 2.3.1.41
   CO(2) + a 3-oxo-hexanoyl-[acp] + holo-[acyl-carrier protein] <-> a butyryl-[acp] + a malonyl-[acp]  (intracellular)
   Genes: MetaCyc_GI1Z_1831_MONOMER

264. MNXR23948_i, EC 1.3.1.9
   H(+) + NADH(2-) + a crotonyl-[acp] <-> a butyryl-[acp] + NAD(+)  (intracellular)

265. MNXR23953_i, EC 1.3.1.9
   H(+) + NADH(2-) + a trans tetradec-2-enoyl-[acp] <-> a myristoyl-[acp] + NAD(+)  (intracellular)

266. MNXR63797_i, EC 2.3.1.41
   H(+) + a myristoyl-[acp] + malonyl-CoA <-> CoA + CO(2) + a 3-oxo-palmitoyl-[acp]  (intracellular)
   Genes: MetaCyc_GI1Z_1829_MONOMER or MetaCyc_GI1Z_1831_MONOMER

267. MNXR37885_i, EC 2.3.1.41
   CO(2) + a 3-oxo-palmitoyl-[acp] + holo-[acyl-carrier protein] <-> a myristoyl-[acp] + a malonyl-[acp]  (intracellular)

268. MNXR37883_i, EC 2.3.1.41
   CO(2) + a 3-oxo-dodecanoyl-[acp] + holo-[acyl-carrier protein] <-> a decanoyl-[acp] + a malonyl-[acp]  (intracellular)
   Genes: MetaCyc_GI1Z_1831_MONOMER

269. MNXR63795_i, EC 2.3.1.41
   H(+) + a decanoyl-[acp] + malonyl-CoA <-> CoA + CO(2) + a 3-oxo-dodecanoyl-[acp]  (intracellular)
   Genes: MetaCyc_GI1Z_1829_MONOMER or MetaCyc_GI1Z_1831_MONOMER

270. MNXR64018_i, EC 2.3.1.41
   a cis-delta19-C38:1-[acp] + a malonyl-[acp] <-> a cis-delta21-3-oxo-C40:1-[acp] + CO(2) + holo-[acyl-carrier protein]  (intracellular)
   Genes: MetaCyc_GI1Z_1831_MONOMER

271. MNXR37316_i, EC 2.3.1.41
   a 3-oxo-cis-Δ9-hexadecenoyl-[acp] + CO(2) + holo-[acyl-carrier protein] <-> a cis-Δ7-tetradecenoyl-[acp] + a malonyl-[acp]  (intracellular)
   Genes: MetaCyc_GI1Z_1831_MONOMER

272. MNXR20967_i, EC 1.3.1.10
   H(+) + a trans-Δ3-cis-Δ7-tetradecenoyl-[acp] + NADPH <-> a cis-Δ7-tetradecenoyl-[acp] + NADP(+)  (intracellular)

273. squalene synthase, EC 2.5.1.21
   H(+) + 2 Farnesyl diphosphate + NADPH <-> 2 diphosphate(3-) + squalene + NADP(+)  (intracellular)
   Genes: MetaCyc_GI1Z_3541_MONOMER

274. RXN-14023
   glycolaldehyde + H(+) + NADPH <-> ethylene glycol + NADP(+)  (intracellular)
   Genes: MetaCyc_GI1Z_214_MONOMER or MetaCyc_GI1Z_2893_MONOMER

275. 3-succinoylsemialdehyde-pyridine dehydrogenase, EC 1.2.1.83
   2 H(+) + NADPH + 4-oxo-4-(pyridin-3-yl)butanoate <-> 4-oxo-4-(pyridin-3-yl)butanal + H2O + NADP(+)  (intracellular)

276. pesudooxynicotine oxidase, EC 1.4.3.24
   H2O + dioxygen + pseudooxynicotine <-> 4-oxo-4-(pyridin-3-yl)butanal + hydrogen peroxide + methylammonium  (intracellular)

277. MNXR62516_i, EC 1.2.1.-
   H(+) + H(+) + apo-4'-lycopenoate + NADPH <-> apo-4'-lycopenal + H2O + NADP(+)  (intracellular)
   Genes: MetaCyc_GI1Z_214_MONOMER or MetaCyc_GI1Z_2893_MONOMER

278. Ferredoxin:NADP+ oxidoreductase, EC 1.18.1.2
   H(+) + 2 reduced ferredoxin + NADP(+) <-> 2 oxidized ferredoxin + NADPH  (intracellular)
   Genes: MetaCyc_GI1Z_3243_MONOMER

279. plastocyanin:ferredoxin oxidoreductase (light-dependent), EC 1.97.1.12
   reduced ferredoxin + an oxidized plastocyanin <-> oxidized ferredoxin + hnu + a reduced plastocyanin  (intracellular)

280. L-glutamate:ferredoxin oxidoreductase (deaminating), EC 1.4.7.1
   3 H(+) + NH4(+) + 2 reduced ferredoxin + 2-oxoglutarate <-> 2 oxidized ferredoxin + H2O + L-glutamate  (intracellular)
   Genes: MetaCyc_GI1Z_2248_MONOMER or MetaCyc_GI1Z_2249_MONOMER

281. MNXR61480_i, EC 1.2.7.3
   CO(2) + 2 reduced ferredoxin + succinyl-CoA <-> CoA + 2 oxidized ferredoxin + 2-oxoglutarate  (intracellular)

282. MNXR61625_i
   CoA + 2-oxoglutarate + NAD(+) <-> NADH(2-) + CO(2) + succinyl-CoA  (intracellular)
   Genes: MetaCyc_GI1Z_513_MONOMER

283. MNXR64155_i, EC 2.8.3.5
   acetoacetate + succinyl-CoA <-> succinate(2-) + acetoacetyl-CoA  (intracellular)
   Genes: MetaCyc_GI1Z_3899_MONOMER or MetaCyc_GI1Z_3900_MONOMER

284. MNXR61851_i, EC 2.3.1.9
   CoA + acetoacetyl-CoA <-> 2 acetyl-CoA(4-)  (intracellular)
   Genes: MetaCyc_GI1Z_3637_MONOMER or MetaCyc_GI1Z_3898_MONOMER

285. MNXR24111_i, EC 2.3.1.12
   CoA + a [pyruvate dehydrogenase E2 protein] N6-S-acetyldihydrolipoyl-L-lysine <-> a [pyruvate dehydrogenase E2 protein] N6-dihydrolipoyl-L-lysine + acetyl-CoA(4-)  (intracellular)
   Genes: MetaCyc_GI1Z_370_MONOMER

286. MNXR24110_i, EC 1.8.1.4
   H(+) + NADH(2-) + a [pyruvate dehydrogenase E2 protein] N6-lipoyl-L-lysine <-> a [pyruvate dehydrogenase E2 protein] N6-dihydrolipoyl-L-lysine + NAD(+)  (intracellular)
   Genes: MetaCyc_GI1Z_370_MONOMER or MetaCyc_GI1Z_513_MONOMER

287. MNXR23952_i, EC 1.3.1.9
   H(+) + NADH(2-) + a trans dodec-2-enoyl-[acp] <-> a dodecanoyl-[acp] + NAD(+)  (intracellular)

288. MNXR23951_i, EC 1.3.1.9
   H(+) + NADH(2-) + a trans-Δ2-decenoyl-[acp] <-> a decanoyl-[acp] + NAD(+)  (intracellular)